Biosynthesis of nucleotide sugars - Streptococcus pneumoniae G54 (serotype 19F)
KEGG pathway spx01250
Organism: Streptococcus pneumoniae G54 (serotype 19F) (Prokaryotes > Bacteria > Bacilli > Streptococcus)
Projected from a reference pathway through KEGG orthologs, so not all of it need apply to this organism.
Class: Pathway map

## UDP-MurNAc biosynthesis, Fru-6P => UDP-MurNAc (module M00995, complete in this genome)
1. D-Fructose 6-phosphate => D-Glucosamine 6-phosphate. L-Glutamine + D-Fructose 6-phosphate <=> L-Glutamate + D-Glucosamine 6-phosphate (R00768, EC 2.6.1.16). Catalysed by glutamine---fructose-6-phosphate transaminase (isomerizing): glmS (SPG_0251).
2. D-Glucosamine 6-phosphate => alpha-D-Glucosamine 1-phosphate. alpha-D-Glucosamine 1-phosphate <=> D-Glucosamine 6-phosphate (R02060, EC 5.4.2.10). Catalysed by phosphoglucosamine mutase: glmM (SPG_1486).
3. alpha-D-Glucosamine 1-phosphate => N-Acetyl-alpha-D-glucosamine 1-phosphate. Acetyl-CoA + alpha-D-Glucosamine 1-phosphate <=> CoA + N-Acetyl-alpha-D-glucosamine 1-phosphate (R05332, EC 2.3.1.157). Catalysed by bifunctional UDP-N-acetylglucosamine pyrophosphorylase / glucosamine-1-phosphate N-acetyltransferase: SPG_0913.
4. N-Acetyl-alpha-D-glucosamine 1-phosphate => UDP-N-acetyl-alpha-D-glucosamine. UTP + N-Acetyl-alpha-D-glucosamine 1-phosphate <=> Diphosphate + UDP-N-acetyl-alpha-D-glucosamine (R00416, EC 2.7.7.23). Catalysed by bifunctional UDP-N-acetylglucosamine pyrophosphorylase / glucosamine-1-phosphate N-acetyltransferase: SPG_0913.
5. UDP-N-acetyl-alpha-D-glucosamine => UDP-N-acetyl-3-(1-carboxyvinyl)-D-glucosamine. Phosphoenolpyruvate + UDP-N-acetyl-alpha-D-glucosamine <=> UDP-N-acetyl-3-(1-carboxyvinyl)-D-glucosamine + Orthophosphate (R00660, EC 2.5.1.7). Catalysed by UDP-N-acetylglucosamine 1-carboxyvinyltransferase: murA1 (SPG_1002), murA2 (SPG_1867).
6. UDP-N-acetyl-3-(1-carboxyvinyl)-D-glucosamine => UDP-N-acetylmuramate. UDP-N-acetylmuramate + NAD+ <=> UDP-N-acetyl-3-(1-carboxyvinyl)-D-glucosamine + NADH + H+ (R03191, EC 1.3.1.98). Catalysed by UDP-N-acetylmuramate dehydrogenase: murB (SPG_1329). Alternatively: UDP-N-acetylmuramate + NADP+ <=> UDP-N-acetyl-3-(1-carboxyvinyl)-D-glucosamine + NADPH + H+ (R03192, EC 1.3.1.98). Catalysed by UDP-N-acetylmuramate dehydrogenase: murB.

## dTDP-L-Rha biosynthesis, Glc-1P => dTDP-L-Rha (module M00793, complete in this genome)
1. D-Glucose 1-phosphate => dTDP-glucose. dTTP + D-Glucose 1-phosphate <=> Diphosphate + dTDP-glucose (R02328, EC 2.7.7.24). Catalysed by glucose-1-phosphate thymidylyltransferase: cpsL (SPG_0325).
2. dTDP-glucose => dTDP-4-oxo-6-deoxy-D-glucose. dTDP-glucose <=> dTDP-4-oxo-6-deoxy-D-glucose + H2O (R06513, EC 4.2.1.46). Catalysed by dTDP-glucose 4,6-dehydratase: cpsN (SPG_0327).
3. dTDP-4-oxo-6-deoxy-D-glucose <=> dTDP-4-dehydro-beta-L-rhamnose (R06514, EC 5.1.3.13). Catalysed by dTDP-4-dehydrorhamnose 3,5-epimerase: cpsM (SPG_0326).
4. dTDP-4-dehydro-beta-L-rhamnose => dTDP-L-rhamnose. dTDP-L-rhamnose + NADP+ <=> dTDP-4-dehydro-beta-L-rhamnose + NADPH + H+ (R02777, EC 1.1.1.133). Catalysed by dTDP-4-dehydrorhamnose reductase: cpsO (SPG_0328).

## UDP-Glc biosynthesis, Glc => UDP-Glc (module M00549, complete in this genome)
1. alpha-D-Glucose => alpha-D-Glucose 6-phosphate. ATP + alpha-D-Glucose <=> ADP + alpha-D-Glucose 6-phosphate (R01786, EC 2.7.1.2). Catalysed by glucokinase: gki (SPG_0609).
2. alpha-D-Glucose 6-phosphate => D-Glucose 1-phosphate. D-Glucose 1-phosphate <=> alpha-D-Glucose 6-phosphate (R00959, EC 5.4.2.2). Catalysed by phosphoglucomutase: SPG_1421.
3. D-Glucose 1-phosphate => UDP-glucose. UTP + D-Glucose 1-phosphate <=> Diphosphate + UDP-glucose (R00289, EC 2.7.7.9). Catalysed by UTP--glucose-1-phosphate uridylyltransferase: galU (SPG_2030).

## UDP-Gal biosynthesis, Gal => UDP-Gal (module M00554, complete in this genome)
1. alpha-D-Galactose => alpha-D-Galactose 1-phosphate. ATP + alpha-D-Galactose <=> ADP + alpha-D-Galactose 1-phosphate (R01092, EC 2.7.1.6). Catalysed by galactokinase: SPG_1738.
2. alpha-D-Galactose 1-phosphate => UDP-alpha-D-galactose. UDP-glucose + alpha-D-Galactose 1-phosphate <=> D-Glucose 1-phosphate + UDP-alpha-D-galactose (R00955, EC 2.7.7.12). Catalysed by UDPglucose--hexose-1-phosphate uridylyltransferase: SPG_1737.

## UDP-D-FucNAc4N biosynthesis, UDP-GlcNAc => UDP-D-FucNAc4N (module M01037, complete in this genome)
1. UDP-N-acetyl-alpha-D-glucosamine => UDP-2-acetamido-4-dehydro-2,6-dideoxyglucose. UDP-N-acetyl-alpha-D-glucosamine <=> UDP-2-acetamido-4-dehydro-2,6-dideoxyglucose + H2O (R10266, EC 4.2.1.135). Catalysed by UDP-N-acetylglucosamine 4,6-dehydratase: SPG_0100.
2. UDP-2-acetamido-4-dehydro-2,6-dideoxyglucose => UDP-2-acetamido-4-amino-2,4,6-trideoxy-D-galactose. UDP-2-acetamido-4-dehydro-2,6-dideoxyglucose + L-Glutamate <=> UDP-2-acetamido-4-amino-2,4,6-trideoxy-D-galactose + 2-Oxoglutarate (R13442, EC 2.6.1.-). Catalysed by UDP-4-amino-4,6-dideoxy-N-acetyl-beta-L-altrosamine / UDP-2-acetamido-4-dehydro-2,6-dideoxyglucose transaminase: SPG_1721.

## Further reactions
- D-Fructose 6-phosphate <=> D-Mannose 6-phosphate. D-Mannose 6-phosphate <=> D-Fructose 6-phosphate (R00772, EC 5.3.1.8). Catalysed by mannose-6-phosphate isomerase: SPG_0668.
- UDP-glucose => UDP-glucuronate. UDP-glucose + H2O + 2 NAD+ <=> UDP-glucuronate + 2 NADH + 2 H+ (R00286, EC 1.1.1.22). Catalysed by UDPglucose 6-dehydrogenase: SPG_0142.
- UDP-N-acetyl-alpha-D-glucosamine <=> UDP-N-acetyl-D-mannosamine (R00420, EC 5.1.3.14). Catalysed by UDP-N-acetylglucosamine 2-epimerase (non-hydrolysing): cpsK (SPG_0324).
- UDP-glucose <=> UDP-alpha-D-galactose (R00291, EC 5.1.3.2). Catalysed by UDP-glucose 4-epimerase: SPG_0982, SPG_1531, SPG_1753.
- D-Glucose 1-phosphate => ADP-glucose. ATP + D-Glucose 1-phosphate <=> Diphosphate + ADP-glucose (R00948, EC 2.7.7.27). Catalysed by glucose-1-phosphate adenylyltransferase: glgC (SPG_1040), glgD (SPG_1041).
- alpha-D-Glucose 6-phosphate <=> D-Fructose 6-phosphate (R13199, EC 5.3.1.9). Catalysed by glucose-6-phosphate isomerase: pgi (SPG_2009).
- D-Fructose => D-Fructose 6-phosphate. ATP + D-Fructose <=> ADP + D-Fructose 6-phosphate (R00760, EC 2.7.1.4). Catalysed by fructokinase: SPG_1626.

## Modules complete in this genome
- UDP-Glc biosynthesis, Glc => UDP-Glc (M00549)
- UDP-Gal biosynthesis, Gal => UDP-Gal (M00554)
- dTDP-L-Rha biosynthesis, Glc-1P => dTDP-L-Rha (M00793)
- UDP-GlcNAc biosynthesis, prokaryotes, Fru-6P => UDP-GlcNAc (M00909)
- UDP-MurNAc biosynthesis, Fru-6P => UDP-MurNAc (M00995)
- UDP-D-FucNAc4N biosynthesis, UDP-GlcNAc => UDP-D-FucNAc4N (M01037)
